Cyanoamino acid metabolism in an organism or community that the file does not name
Subsystem of Mergem of new_model translated to metanetx (mergem v1.1.0) (natJimenez/eukaryo_methods), a genome-scale metabolic model of an organism or community that the file does not name. It holds 3 reactions and 9 genes.
The model file names no subsystems; reactions are grouped by the subsystem or pathway that their identifiers have in BiGG, VMH, KEGG or MetaCyc, so a group may be only a fragment of its pathway.

1. (R)-Prunasin Beta-D-Glucohydrolase (MNXR192111)
   H2O + (R)-Prunasin ⇌ Mandelonitrile + Alpha-D-Glucose  (cytosol)
   Genes: tmm:Tmari_1862 or hhd:HBHAL_4213 or cell:CBR65_08560 or mfol:DXT68_14260 or pob:LPB03_10185 or hhy:Halhy_4636

2. Amygdalin Beta-Glucosidase (MNXR192117)
   (R)-Prunasin + Alpha-D-Glucose ⇌ (R)-Amygdalin + H2O  (cytosol)
   Genes: tmm:Tmari_1862 or hhd:HBHAL_4213 or cell:CBR65_08560 or mfol:DXT68_14260 or pob:LPB03_10185 or hhy:Halhy_4636

3. (5-Glutamyl)-Peptide:Amino-Acid 5-Glutamyltransferase (MNXR105361)
   L-3-Cyanoalanine + L-Glutamate ⇌ Gamma-Glutamyl-Beta-Cyanoalanine + H2O  (cytosol)
   Genes: pcay:FRD00_03885 or gai:IMCC3135_03320 or aeh:Mlg_2514

Genes: tmm:Tmari_1862, hhd:HBHAL_4213, cell:CBR65_08560, mfol:DXT68_14260, pob:LPB03_10185, hhy:Halhy_4636, pcay:FRD00_03885, gai:IMCC3135_03320, aeh:Mlg_2514